One subsystem of 1252_or_mb1_mdr_rdr_dp_mb2_lib_bz_fix (JorgeAEP/JorgeEspejel_MasterThesis), a genome-scale metabolic model of an organism or community that the file does not name: 11 reactions and 11 genes.
The model file names no subsystems; reactions are grouped by the subsystem or pathway that their identifiers have in BiGG, VMH, KEGG or MetaCyc, so a group may be only a fragment of its pathway.

reaction | equation | compartment | EC | gene rule | PMID
Carboxymycobactin transport via ton system  extracellular | Iron(III) chelated carboxymycobactin T (R=8 carbon, final carbon is carboxyl group) [extracellular space] + H+ [periplasm] => Iron(III) chelated carboxymycobactin T (R=8 carbon, final carbon is carboxyl group) [periplasm] + H+ [cytosol] | several | - | JKJOLH_01374 and JKJOLH_01375 and JKJOLH_04120 | -
Carboxymycobactin transport via ABC system  periplasm | ATP [cytosol] + Iron(III) chelated carboxymycobactin T (R=8 carbon, final carbon is carboxyl group) [periplasm] + H2O [cytosol] => ADP [cytosol] + Iron(III) chelated carboxymycobactin T (R=8 carbon, final carbon is carboxyl group) [cytosol] + H+ [cytosol] + Phosphate [cytosol] | several | - | JKJOLH_01676 | -
Carboxymycobactin secretion  to periplasm | Carboxymycobactin T (R=8 carbon, final carbon is carboxyl group) [cytosol] + H+ [periplasm] => Carboxymycobactin T (R=8 carbon, final carbon is carboxyl group) [periplasm] + H+ [cytosol] | several | - | - | -
Carboxymycobactin secretion  to extracellular | Carboxymycobactin T (R=8 carbon, final carbon is carboxyl group) [periplasm] + H+ [periplasm] => Carboxymycobactin T (R=8 carbon, final carbon is carboxyl group) [extracellular space] + H+ [cytosol] | several | - | - | -
Iron transport from ferric dicitrate via ABC system  periplasm | ATP [cytosol] + Fe(III)dicitrate [periplasm] + H2O [cytosol] => ADP [cytosol] + Fe(III)dicitrate [cytosol] + H+ [cytosol] + Phosphate [cytosol] | several | - | JKJOLH_01676 | -
Ferric dicitrate chelation | 2 Citrate + Iron (Fe3+) <=> Fe(III)dicitrate | cytosol | - | none (spontaneous) | -
Ferric dicitrate reductase  fmn | Reduced FMN + 2 Fe(III)dicitrate => 4 Citrate + 2 Fe2+ + FMN + 2 H+ | cytosol | - | JKJOLH_01211 | -
Ferrypioverdine  Pputida specific  Ton dependent transport | Ferrypyoverdine P putida KT2440 specific [extracellular space] + H+ [periplasm] => Ferrypyoverdine P putida KT2440 specific [periplasm] + H+ [cytosol] | several | - | (JKJOLH_00328 and JKJOLH_01374 and JKJOLH_01375 and JKJOLH_04120) or (JKJOLH_00648 and JKJOLH_01374 and JKJOLH_01375 and JKJOLH_04120) or (JKJOLH_00695 and JKJOLH_01374 and JKJOLH_01375 and JKJOLH_04120) | -
Ferrypyoverdine  dissociation reduction  Pputida specific | 2 Ferrypyoverdine P putida KT2440 specific + Reduced pyrroloquinoline-quinone <=> 2 Fe2+ + 2 H+ + Pyrroloquinoline-quinone + 2 Pyoverdine P putida specific | periplasm | - | - | -
Pyoverdine export system | ATP [cytosol] + H2O [cytosol] + Pyoverdine P putida specific [periplasm] => ADP [cytosol] + H+ [cytosol] + Phosphate [cytosol] + Pyoverdine P putida specific [extracellular space] | several | - | JKJOLH_00572 and JKJOLH_01052 and JKJOLH_01053 | -
Ferripyoverdine complex formation  P putida KT2440 specific | Iron (Fe3+) + Pyoverdine P putida specific <=> Ferrypyoverdine P putida KT2440 specific | extracellular space | - | none (spontaneous) | -

Subsystem: Iron uptake and metabolism